# Metabolic pathways - Oncorhynchus keta (chum salmon) (part 14 of 14)
KEGG pathway oke01100
Organism: Oncorhynchus keta (chum salmon) (Eukaryotes > Animals > Fishes > other Teleostei)
Derived from the reference map by orthology, which does not show that the pathway is active here.

[Further reactions]
* 1-(1-Alkenyl)-sn-glycero-3-phosphoethanolamine <=> 1-(1-Alkenyl)-sn-glycerol. 1-(1-Alkenyl)-sn-glycero-3-phosphoethanolamine + H2O <=> 1-(1-Alkenyl)-sn-glycerol + Ethanolamine phosphate (R07380, EC 3.1.4.-). Catalysed by ectonucleotide pyrophosphatase/phosphodiesterase family member 6: enpp6 (118363301).
* 1-(1-Alkenyl)-sn-glycero-3-phosphoethanolamine <=> 1-(1-Alkenyl)-sn-glycero-3-phosphate. 1-(1-Alkenyl)-sn-glycero-3-phosphoethanolamine + H2O <=> 1-(1-Alkenyl)-sn-glycero-3-phosphate + Ethanolamine (R07388, EC 3.1.4.39). Catalysed by ectonucleotide pyrophosphatase/phosphodiesterase family member 2: 118381333, 118398155, enpp2l (118399349); lysophospholipase D: 118358933, 118384278, gdpd1 (118397064).
* 4-Fluoromuconolactone <=> 2-Maleylacetate. 4-Fluoromuconolactone + H2O <=> 2-Maleylacetate + Hydrofluoric acid (R08121, EC 3.1.1.45). Catalysed by carboxymethylenebutenolidase: cmbl.
* 9-cis-Retinol <=> 9-cis-Retinal. 9-cis-Retinol + NAD+ <=> 9-cis-Retinal + NADH + H+ (R08382, EC 1.1.1.315). Catalysed by 11-cis-retinol dehydrogenase / 3alpha-hydroxysteroid dehydrogenase: 118389435, 118400627.
* 9-cis-Retinal <=> 9-cis-Retinoic acid. 9-cis-Retinal + Oxygen + H2O <=> 9-cis-Retinoic acid + Hydrogen peroxide (R08384, EC 1.2.3.1). Catalysed by aldehyde oxidase: aox5, aox6.
* 9-cis-Retinal <=> 9-cis-Retinoic acid. 9-cis-Retinal + NAD+ + H2O <=> 9-cis-Retinoic acid + NADH + H+ (R08385, EC 1.2.1.36). Catalysed by retinal dehydrogenase: 118358107, 118359541, aldh1a3, 118393879.
* 9-cis-Retinol <=> 9-cis-Retinal. 9-cis-Retinol + NADP+ <=> 9-cis-Retinal + NADPH + H+ (R08383, EC 1.1.1.-). Catalysed by retinol dehydrogenase 12: zgc:112332, 118371645, 118371939, crdhl, si:dkey-73n8.3, 118375269, si:ch211-107o10.3, crdh, 118399372, 118402063.
* Allopregnanolone <=> 5alpha-Pregnane-3alpha,17alpha-diol-20-one. Allopregnanolone + [Reduced NADPH---hemoprotein reductase] + Oxygen <=> 5alpha-Pregnane-3alpha,17alpha-diol-20-one + [Oxidized NADPH---hemoprotein reductase] + H2O (R13213, EC 1.14.14.19). Catalysed by steroid 17alpha-monooxygenase / 17alpha-hydroxyprogesterone deacetylase: cyp17a1, 127906903.
* N-Acetyl-D-galactosamine <=> N-Acetyl-alpha-D-galactosamine 1-phosphate. N-Acetyl-D-galactosamine + ATP <=> N-Acetyl-alpha-D-galactosamine 1-phosphate + ADP (R08967, EC 2.7.1.157). Catalysed by N-acetylgalactosamine kinase: galk2 (118396081).
* Links Long-chain acyl-CoA and CoA. Long-chain acyl-CoA + H2O <=> Long-chain fatty acid + CoA (R09450, EC 3.1.2.2). Catalysed by acyl-coenzyme A thioesterase 1/2/4: 118359318, 118365574, 118378859; acyl-coenzyme A thioesterase THEM4: 118383136; acyl-coenzyme A thioesterase 7: acot7; acyl-coenzyme A thioesterase MBLAC2: mblac2 (118358011), 118392880.
* Prostaglandin F2alpha <=> Prostaglandin H2. Thioredoxin + Prostaglandin H2 <=> Thioredoxin disulfide + Prostaglandin F2alpha (R09506, EC 1.11.1.20). Catalysed by prostamide/prostaglandin F2alpha synthase: prxl2b (118400048).
* FADH2 <=> FAD. FAD + NADPH + H+ <=> FADH2 + NADP+ (R09520, EC 1.5.1.30). Catalysed by biliverdin reductase / flavin reductase: 118385438, 118397176.
* Phosphatidylinositol-3,4,5-trisphosphate <=> 1-Phosphatidyl-1D-myo-inositol 3,4-bisphosphate. Phosphatidylinositol-3,4,5-trisphosphate + H2O <=> 1-Phosphatidyl-1D-myo-inositol 3,4-bisphosphate + Orthophosphate (R09827, EC 3.1.3.36, 3.1.3.86). Catalysed by inositol polyphosphate 5-phosphatase INPP5B/F: ocrl, 118364265, inpp5b, 118380080; phosphatidylinositol-3,4,5-trisphosphate 5-phosphatase 1: inpp5d (118375340), 118387126; phosphatidylinositol-3,4,5-trisphosphate 5-phosphatase 2: 118363432, 118377231, inppl1a (118381205); inositol polyphosphate 5-phosphatase INPP5E: 118358162, 118393037; synaptojanin: synj1.
* Leukotriene C4 <=> Leukotriene D4. Leukotriene C4 + H2O <=> Leukotriene D4 + L-Glutamate (R09875, EC 3.4.19.14). Catalysed by gamma-glutamyltranspeptidase / glutathione hydrolase / leukotriene-C4 hydrolase: 118358245, 118370475, 118370483, ggt5b, ggt1b, 118393097, ggt5a.
* 2,3-Epoxymenaquinone <=> Menaquinol. 2,3-Epoxymenaquinone + Gla protein + H2O <=> Menaquinol + Gla protein precursor + CO2 + Oxygen (R09991, EC 4.1.1.90). Catalysed by vitamin K-dependent gamma-carboxylase: 118385197.
* 2,3-Epoxymenaquinone <=> Menaquinone. 2,3-Epoxymenaquinone + Dithiothreitol <=> Menaquinone + Oxidized dithiothreitol + H2O (R09992, EC 1.17.4.4). Catalysed by vitamin-K-epoxide reductase (warfarin-sensitive): vkorc1, 118389754, 118390998.
* Linamarin <=> Acetone cyanohydrin. Linamarin + H2O <=> Acetone cyanohydrin + beta-D-Glucose (R10040, EC 3.2.1.21). Catalysed by beta-glucosidase: gba3.
* N-Acetylaspartylglutamate <=> N-Acetyl-L-aspartate. ATP + N-Acetyl-L-aspartate + L-Glutamate <=> ADP + Orthophosphate + N-Acetylaspartylglutamate (R10678, EC 6.3.2.41). Catalysed by beta-citrylglutamate/N-acetylaspartylglutamate synthase: 118360188, 118361096.
* Very-long-chain (3R)-3-hydroxyacyl-CoA <=> Very-long-chain 3-oxoacyl-CoA. Very-long-chain (3R)-3-hydroxyacyl-CoA + NADP+ <=> Very-long-chain 3-oxoacyl-CoA + NADPH + H+ (R10826, EC 1.1.1.330). Catalysed by 17beta-estradiol 17-dehydrogenase / very-long-chain 3-oxoacyl-CoA reductase: 118358791, 118372963, 118390152, hsd17b12a.
* Very-long-chain (3R)-3-hydroxyacyl-CoA <=> Very-long-chain trans-2,3-dehydroacyl-CoA. Very-long-chain (3R)-3-hydroxyacyl-CoA <=> Very-long-chain trans-2,3-dehydroacyl-CoA + H2O (R10827, EC 4.2.1.134). Catalysed by very-long-chain (3R)-3-hydroxyacyl-CoA dehydratase: 118359387, 118361507, 118366916, hacd4 (118368746), 118370579, 118371679, 118373698, 127927382.
* 1-Phosphatidyl-1D-myo-inositol 3,5-bisphosphate <=> 1-Phosphatidyl-1D-myo-inositol 5-phosphate. 1-Phosphatidyl-1D-myo-inositol 3,5-bisphosphate + H2O <=> 1-Phosphatidyl-1D-myo-inositol 5-phosphate + Orthophosphate (R10928, EC 3.1.3.95). Catalysed by myotubularin: mtm1, 118392210; myotubularin-related protein 1/2: 118379661, 118390202, 118391797, 118392208; myotubularin-related protein 3/4: mtmr3 (118358224), 118382693, 118391766, 118393083; myotubularin-related protein 6/7/8: 118361174, 118369687, mtmr7a (118372268), 118374438, mtmr8 (118390260); myotubularin-related protein 14: mtmr14 (118388968), 118399711.
* 1-Phosphatidyl-1D-myo-inositol 5-phosphate <=> 1-Phosphatidyl-D-myo-inositol 4,5-bisphosphate. ATP + 1-Phosphatidyl-1D-myo-inositol 5-phosphate <=> ADP + 1-Phosphatidyl-D-myo-inositol 4,5-bisphosphate (R05803, EC 2.7.1.149). Catalysed by 1-phosphatidylinositol-5-phosphate 4-kinase: pip4k2ca (118360067), 118360699, 118361683, 118364913, 118377423, 118388666, 118389247.
* (S)-2-Aminobutanoate <=> 2-Oxobutanoate. (S)-2-Aminobutanoate + 2-Oxoglutarate <=> 2-Oxobutanoate + L-Glutamate (R10991, EC 2.6.1.42). Catalysed by branched-chain amino acid aminotransferase: 118365657, 118366254, 118371524.
* (S)-2-Aminobutanoate <=> 2-Oxobutanoate. L-Alanine + 2-Oxobutanoate <=> Pyruvate + (S)-2-Aminobutanoate (R10992, EC 2.6.1.44). Catalysed by alanine-glyoxylate transaminase / (R)-3-amino-2-methylpropionate-pyruvate transaminase: agxt2.
* (S)-2-Aminobutanoate <=> gamma-L-Glutamyl-L-2-aminobutyrate. ATP + L-Glutamate + (S)-2-Aminobutanoate <=> ADP + Orthophosphate + gamma-L-Glutamyl-L-2-aminobutyrate (R10993, EC 6.3.2.2). Catalysed by glutamate---cysteine ligase catalytic subunit: 118398349, gclc; glutamate---cysteine ligase regulatory subunit: 118359143, gclm.
* gamma-L-Glutamyl-L-2-aminobutyrate <=> Ophthalmate. ATP + gamma-L-Glutamyl-L-2-aminobutyrate + Glycine <=> ADP + Orthophosphate + Ophthalmate (R10994, EC 6.3.2.3). Catalysed by glutathione synthase: 118361017.
* 1-Phosphatidyl-1D-myo-inositol 3,5-bisphosphate <=> 1-Phosphatidyl-1D-myo-inositol 3-phosphate. 1-Phosphatidyl-1D-myo-inositol 3,5-bisphosphate + H2O <=> 1-Phosphatidyl-1D-myo-inositol 3-phosphate + Orthophosphate (R12124, EC 3.1.3.-). Catalysed by phosphatidylinositol 3,5-bisphosphate 5-phosphatase: fig4a (118372019).
* Polyprenol <=> Dolichol. Dolichol + NADP+ <=> Polyprenol + NADPH + H+ (R12299, EC 1.3.1.94). Catalysed by 3-oxo-5-alpha-steroid 4-dehydrogenase 3 / polyprenol reductase: srd5a3.
* Dolichol <=> Dolichyl phosphate. CTP + Dolichol <=> CDP + Dolichyl phosphate (R01018, EC 2.7.1.108). Catalysed by dolichol kinase: dolk (118387355).
* Dolichol <=> Dolichal. Dolichol + NADP+ <=> Dolichal + NADPH + H+ (R13403, EC 1.1.1.441). Catalysed by polyprenol dehydrogenase [NAD(P)H]: dhrsx (118363725), 118366634, 118370191, 127931278.
* Dolichal <=> ditrans,polycis-Polyprenal. Dolichal + NADP+ <=> ditrans,polycis-Polyprenal + NADPH + H+ (R13444, EC 1.3.1.94). Catalysed by 3-oxo-5-alpha-steroid 4-dehydrogenase 3 / polyprenol reductase: srd5a3.
* C22972 <=> C22966 + Hexadecanoic acid. C22972 + H2O <=> C22966 + Hexadecanoic acid (R12687, EC 3.-.-.-). Catalysed by GPI inositol-deacylase: pgap1.
* C22966 <=> C22967. C22966 + H2O <=> C22967 + Unsaturated fatty acid (R13395, EC 3.1.1.-). Catalysed by post-GPI attachment to proteins factor 3: pgap3.
* Daidzin <=> Daidzein. Daidzin + H2O <=> Daidzein + beta-D-Glucose (R13051, EC 3.2.1.21). Catalysed by beta-glucosidase: gba3.
* 5alpha-Pregnane-3,20-dione <=> 5alpha-Pregnan-17alpha-ol-3,20-dione. 5alpha-Pregnane-3,20-dione + [Reduced NADPH---hemoprotein reductase] + Oxygen <=> 5alpha-Pregnan-17alpha-ol-3,20-dione + [Oxidized NADPH---hemoprotein reductase] + H2O (R13212, EC 1.14.14.19). Catalysed by steroid 17alpha-monooxygenase / 17alpha-hydroxyprogesterone deacetylase: cyp17a1, 127906903.
* (GlcN)1 (Man)3 (EtN)2 (P)2 (protein)1 (Ino-P)1 <=> (GalNAc)1 (GlcN)1 (Man)3 (EtN)2 (P)2 (protein)1 (Ino-P)1. UDP-N-acetyl-D-galactosamine + G13046 <=> UDP + G13350 (R13390). Catalysed by post-GPI attachment to proteins factor 4: pgap4 (118389106).
* (GalNAc)1 (GlcN)1 (Man)3 (EtN)2 (P)2 (protein)1 (Ino-P)1 <=> (Gal)1 (GalNAc)1 (GlcN)1 (Man)3 (EtN)2 (P)2 (protein)1 (Ino-P)1. UDP-D-galactose + G13350 <=> UDP + G13351 (R13391, EC 2.4.1.62). Catalysed by ganglioside galactosyltransferase: 118361425, b3galt4.
* Polyprenol <=> ditrans,polycis-Polyprenal. Polyprenol + NAD+ <=> ditrans,polycis-Polyprenal + NADH + H+ (R13402, EC 1.1.1.441). Catalysed by polyprenol dehydrogenase [NAD(P)H]: dhrsx, 118366634, 118370191, 127931278.
* 21-Deoxycortisol <=> 11beta-Hydroxyandrost-4-ene-3,17-dione. 21-Deoxycortisol + [Reduced NADPH---hemoprotein reductase] + Oxygen <=> 11beta-Hydroxyandrost-4-ene-3,17-dione + Acetate + [Oxidized NADPH---hemoprotein reductase] + H2O (R13460, EC 1.14.14.32). Catalysed by steroid 17alpha-monooxygenase / 17alpha-hydroxyprogesterone deacetylase: cyp17a1, 127906903.
* Acyl-[acyl-carrier protein] + Malonyl-[acyl-carrier protein] <=> 3-Oxoacyl-[acyl-carrier protein] + CO2 + Acyl-carrier protein (R02768, EC 2.3.1.179). Catalysed by 3-oxoacyl-[acyl-carrier-protein] synthase II: oxsm.

[Other genes on the map]
* uqcrfs1 (118358385): cytochrome b-c1 complex subunit Rieske, mitochondrial [K00411; EC 7.1.1.8]
* 118393741: cytochrome b-c1 complex subunit Rieske, mitochondrial-like [K00411; EC 7.1.1.8]
* 118395824: cytochrome b-c1 complex subunit Rieske, mitochondrial-like isoform X1 [K00411; EC 7.1.1.8]
* CYTB (12486868): ubiquinol-cytochrome c reductase cytochrome b subunit [K00412]
* 118379176: cytochrome b-c1 complex subunit 2, mitochondrial [K00415]
* uqcrc2b (118402913): cytochrome b-c1 complex subunit 2, mitochondrial [K00415]
* 118387412: cytochrome b-c1 complex subunit 6, mitochondrial-like [K00416]
* 118395095: cytochrome b-c1 complex subunit 6, mitochondrial-like [K00416]
* 118401530: cytochrome b-c1 complex subunit 6, mitochondrial-like [K00416]
* uqcr10 (118391412): ubiquinol-cytochrome c reductase subunit 9 [K00419]
* scdb (118369847): stearoyl-CoA desaturase b [K00507; EC 1.14.19.1]
* 118372713: stearoyl-CoA desaturase 5-like [K00507; EC 1.14.19.1]
* 118387839: stearoyl-CoA desaturase 5-like [K00507; EC 1.14.19.1]
* 118398946: acyl-CoA desaturase-like isoform X1 [K00507; EC 1.14.19.1]
* 127916970: acyl-CoA desaturase-like [K00507; EC 1.14.19.1]
* 118389946: galactosylgalactosylxylosylprotein 3-beta-glucuronosyltransferase 1-like isoform X1 [K00735; EC 2.4.1.135]
* 118390979: galactosylgalactosylxylosylprotein 3-beta-glucuronosyltransferase 1-like isoform X1 [K00735; EC 2.4.1.135]
* 118396535: galactosylgalactosylxylosylprotein 3-beta-glucuronosyltransferase 1 [K00735; EC 2.4.1.135]
* 118397531: galactosylgalactosylxylosylprotein 3-beta-glucuronosyltransferase 1-like isoform X1 [K00735; EC 2.4.1.135]
* 118363776: beta-galactoside alpha-2,6-sialyltransferase 2-like [K00779; EC 2.4.3.1]
* 118366594: beta-galactoside alpha-2,6-sialyltransferase 2-like [K00779; EC 2.4.3.1]
* 118386132: beta-galactoside alpha-2,6-sialyltransferase 2-like [K00779; EC 2.4.3.1]
* 118399626: beta-galactoside alpha-2,6-sialyltransferase 2-like [K00779; EC 2.4.3.1]
* 118364085: potassium-transporting ATPase alpha chain 1-like [K01542; EC 7.2.2.19]
* 118367644: potassium-transporting ATPase alpha chain 1 [K01542; EC 7.2.2.19]
* 118379637: potassium-transporting ATPase subunit beta-like isoform X1 [K01543; EC 7.2.2.19]
* 118372181: D-glucuronyl C5-epimerase B-like [K01793; EC 5.1.3.17]
* ATP8 (12486863): F-type H+-transporting ATPase subunit 8 [K02125]
* ATP6 (12486864): F-type H+-transporting ATPase subunit a [K02126]
* 118365203: ATP synthase F(0) complex subunit C3, mitochondrial-like [K02128]
* 118367053: ATP synthase F(0) complex subunit C3, mitochondrial-like [K02128]
* 118384435: ATP synthase F(0) complex subunit C3, mitochondrial-like [K02128]
* 118388017: F-type H+-transporting ATPase subunit e [K02129]
* 127926134: ATP synthase subunit f, mitochondrial-like [K02130]
* 118363664: F-type H+-transporting ATPase subunit 6 [K02131]
* atp5pf (118370126): F-type H+-transporting ATPase subunit 6 [K02131]
* 118358530: ATP synthase subunit alpha, mitochondrial-like [K02132]
* 118363821: ATP synthase subunit beta, mitochondrial [K02133; EC 7.1.2.2]
* 118370258: ATP synthase subunit beta, mitochondrial-like [K02133; EC 7.1.2.2]
* atp5f1d (118389345): F-type H+-transporting ATPase subunit delta [K02134]
* 118401386: F-type H+-transporting ATPase subunit delta [K02134]
* atp5f1e (118361344): F-type H+-transporting ATPase subunit epsilon [K02135]
* 118366290: F-type H+-transporting ATPase subunit gamma [K02136]
* atp5f1c (118392416): F-type H+-transporting ATPase subunit gamma [K02136]
* atp5po (118366795): F-type H+-transporting ATPase subunit O [K02137]
* 118386216: F-type H+-transporting ATPase subunit O [K02137]
* atp5pd (118381720): F-type H+-transporting ATPase subunit d [K02138]
* atp5mg (118390617): F-type H+-transporting ATPase subunit g [K02140]
* 118396329: F-type H+-transporting ATPase subunit g [K02140]
* 118401738: V-type proton ATPase subunit H-like isoform X1 [K02144]
* atp6v1ab (118361723): V-type proton ATPase catalytic subunit A [K02145; EC 7.1.2.2]
* 118370067: V-type proton ATPase catalytic subunit A [K02145; EC 7.1.2.2]
* 118385032: V-type proton ATPase catalytic subunit A-like [K02145; EC 7.1.2.2]
* 118390464: V-type proton ATPase catalytic subunit A-like [K02145; EC 7.1.2.2]
* 118401724: V-type H+-transporting ATPase subunit d [K02146]
* atp6v0d1 (127927394): V-type H+-transporting ATPase subunit d [K02146]
* atp6v1b2a (118369653): V-type proton ATPase subunit B, kidney isoform [K02147]
* 118385454: V-type proton ATPase subunit B, brain isoform [K02147]
* 118400550: V-type proton ATPase subunit B, brain isoform-like [K02147]
* 118367734: V-type proton ATPase subunit C 1-A [K02148]
* 118378481: V-type proton ATPase subunit E 1-like [K02150]
* atp6v1g1 (118385476): V-type H+-transporting ATPase subunit G [K02152]
* 118387438: V-type H+-transporting ATPase subunit G [K02152]
* 118358397: V-type proton ATPase 116 kDa subunit a 2-like [K02154]
* si:ch73-173p19.2 (118360537): V-type proton ATPase 116 kDa subunit a 1 [K02154]
* 118362983: V-type proton ATPase 116 kDa subunit a 3-like [K02154]
* 118363403: V-type proton ATPase 116 kDa subunit a 3-like [K02154]
* atp6v0a1b (118365095): V-type proton ATPase 116 kDa subunit a isoform X1 [K02154]
* 118365269: V-type proton ATPase 116 kDa subunit a 1-like isoform X1 [K02154]
* 118370824: V-type proton ATPase 116 kDa subunit a 1-like isoform X1 [K02154]
* 118376572: V-type proton ATPase 116 kDa subunit a 3-like [K02154]
* 118385187: V-type proton ATPase 116 kDa subunit a 2-like isoform X1 [K02154]
* 118387645: V-type proton ATPase 116 kDa subunit a 2-like [K02154]
* 118393265: V-type proton ATPase 116 kDa subunit a 2-like isoform X1 [K02154]
* tcirg1a (118395539): LOW QUALITY PROTEIN: V-type proton ATPase 116 kDa subunit a 3 [K02154]
* 118357598: V-type H+-transporting ATPase 16kDa proteolipid subunit [K02155]
* 118358965: V-type H+-transporting ATPase 16kDa proteolipid subunit [K02155]
* atp6v0cb (118365668): V-type H+-transporting ATPase 16kDa proteolipid subunit [K02155]
* atp6v0ca (118384238): V-type H+-transporting ATPase 16kDa proteolipid subunit [K02155]
* COX1 (12486861): cytochrome c oxidase subunit I [K02256; EC 7.1.1.9]
* cox11 (118397794): cytochrome c oxidase assembly protein subunit 11 [K02258]
* COX2 (12486862): cytochrome c oxidase subunit 2 [K02261]
* COX3 (12486865): cytochrome c oxidase subunit 3 [K02262]
* 118361051: cytochrome c oxidase subunit 4 isoform 2, mitochondrial-like [K02263]
* 118359089: cytochrome c oxidase subunit 5A, mitochondrial-like [K02264]
* 127921832: cytochrome c oxidase subunit 5A, mitochondrial-like [K02264]
* 118385450: cytochrome c oxidase subunit 5B, mitochondrial [K02265]
* 118358234: cytochrome c oxidase subunit 6A, mitochondrial-like [K02266]
* 118366162: cytochrome c oxidase subunit 6B1 [K02267]
* 118398224: cytochrome c oxidase subunit 6B1-like isoform X1 [K02267]
* 118386702: cytochrome c oxidase subunit 7A2, mitochondrial-like [K02270]
* 118373137: cytochrome c oxidase subunit 7C, mitochondrial-like [K02272]
* 118390493: cytochrome c oxidase subunit 8 [K02273]
* 118395982: cytochrome c oxidase subunit 8 [K02273]
* si:dkey-85n7.8 (118398531): cytochrome c oxidase subunit 8 [K02273]
* 118400872: cytochrome c oxidase subunit 8 [K02273]
* fuom (118369453): fucose mutarotase [K02431; EC 5.1.3.29]
* 118362630: glucosamine-6-phosphate isomerase 2 [K02564; EC 3.5.99.6]
* 118373940: glucosamine-6-phosphate isomerase 1 isoform X1 [K02564; EC 3.5.99.6]
* 118381676: glucosamine-6-phosphate isomerase 1-like [K02564; EC 3.5.99.6]
* 118363373: bifunctional heparan sulfate N-deacetylase/N-sulfotransferase 1-like [K02576; EC 3.5.1.-, 2.8.2.8]
* ndst1a (118376012): bifunctional heparan sulfate N-deacetylase/N-sulfotransferase 1 [K02576; EC 3.5.1.-, 2.8.2.8]
* 118384936: bifunctional heparan sulfate N-deacetylase/N-sulfotransferase 1-like [K02576; EC 3.5.1.-, 2.8.2.8]
* 118390553: bifunctional heparan sulfate N-deacetylase/N-sulfotransferase 1-like [K02576; EC 3.5.1.-, 2.8.2.8]
* 118369680: bifunctional heparan sulfate N-deacetylase/N-sulfotransferase 2-like [K02577; EC 3.5.1.-, 2.8.2.8]
* 118400321: bifunctional heparan sulfate N-deacetylase/N-sulfotransferase 2-like [K02577; EC 3.5.1.-, 2.8.2.8]
* 127929552: bifunctional heparan sulfate N-deacetylase/N-sulfotransferase 4-like [K02579; EC 3.5.1.-, 2.8.2.8]
* 118394653: V-type proton ATPase 21 kDa proteolipid subunit c'' [K03661]
* ndufs4 (118380334): NADH dehydrogenase (ubiquinone) Fe-S protein 4 [K03937]
* 118398245: NADH dehydrogenase [ubiquinone] iron-sulfur protein 5-like [K03938]
* ndufs6 (118378792): NADH dehydrogenase (ubiquinone) Fe-S protein 6 [K03939]
* 118398003: NADH dehydrogenase (ubiquinone) Fe-S protein 6 [K03939]
* ndufa1 (118380283): NADH dehydrogenase (ubiquinone) 1 alpha subcomplex subunit 1 [K03945]
* ndufa2 (118384951): NADH dehydrogenase (ubiquinone) 1 alpha subcomplex subunit 2 [K03946]
* 118390544: NADH dehydrogenase (ubiquinone) 1 alpha subcomplex subunit 2 [K03946]
* ndufa3 (118380999): NADH dehydrogenase (ubiquinone) 1 alpha subcomplex subunit 3 [K03947]
* ndufa4l2a (118359435): NADH dehydrogenase [ubiquinone] 1 alpha subcomplex subunit 4-like 2 isoform X3 [K03948]
* 118377359: cytochrome c oxidase subunit NDUFA4 [K03948]
* 118377000: NADH dehydrogenase [ubiquinone] 1 alpha subcomplex subunit 6-like [K03950]
* ndufa7 (118388504): NADH dehydrogenase (ubiquinone) 1 alpha subcomplex subunit 7 [K03951]
* ndufa8 (118387909): NADH dehydrogenase (ubiquinone) 1 alpha subcomplex subunit 8 [K03952]
* 118391546: NADH dehydrogenase (ubiquinone) 1 alpha subcomplex subunit 8 [K03952]
* 118395848: NADH dehydrogenase (ubiquinone) 1 alpha subcomplex subunit 9 [K03953]
* ndufa9a (118401046): NADH dehydrogenase (ubiquinone) 1 alpha subcomplex subunit 9 [K03953]
* 118398504: NADH dehydrogenase (ubiquinone) 1 beta subcomplex subunit 1 [K03957]
* 118380880: NADH dehydrogenase (ubiquinone) 1 beta subcomplex subunit 3 [K03959]
* 118376921: NADH dehydrogenase [ubiquinone] 1 beta subcomplex subunit 4-like [K03960]
* ndufb5 (118401573): NADH dehydrogenase (ubiquinone) 1 beta subcomplex subunit 5 [K03961]
* ndufb6 (118375757): NADH dehydrogenase (ubiquinone) 1 beta subcomplex subunit 6 [K03962]
* ndufb7 (127932505): NADH dehydrogenase (ubiquinone) 1 beta subcomplex subunit 7 [K03963]
* ndufb8 (118388193): NADH dehydrogenase (ubiquinone) 1 beta subcomplex subunit 8 [K03964]
* 118398150: NADH dehydrogenase (ubiquinone) 1 beta subcomplex subunit 9 [K03965]
* ndufb9 (118399354): NADH dehydrogenase (ubiquinone) 1 beta subcomplex subunit 9 [K03965]
* 127929660: NADH dehydrogenase [ubiquinone] 1 beta subcomplex subunit 10-like [K03966]
* ndufc1 (118363481): NADH dehydrogenase (ubiquinone) 1 subunit C1 [K03967]
* ndufc2 (118380089): NADH dehydrogenase (ubiquinone) 1 subunit C2 [K03968]
* gpaa1 (118401988): GPI-anchor transamidase subunit GAA1 [K05289]
* 118380645: GPI-anchor transamidase subunit K [K05290]
* pigk (118381788): GPI-anchor transamidase subunit K [K05290]
* 127918318: GPI-anchor transamidase subunit S [K05291]
* 118360194: GPI-anchor transamidase subunit T [K05292]
* 118370055: GPI-anchor transamidase subunit U [K05293]
* b4galnt3b (118396769): beta-1,4-N-acetylgalactosaminyltransferase 3 [K09656; EC 2.4.1.244]
* 118401171: beta-1,4-N-acetylgalactosaminyltransferase 3-like isoform X2 [K09656; EC 2.4.1.244]
* b4galnt4a (118396278): N-acetyl-beta-glucosaminyl-glycoprotein 4-beta-N-acetylgalactosaminyltransferase 1 [K09657; EC 2.4.1.244]
* chst10 (118373612): carbohydrate 3-sulfotransferase 10 [K09674; EC 2.8.2.-]
* 118361773: galactosylgalactosylxylosylprotein 3-beta-glucuronosyltransferase 2-like [K10157; EC 2.4.1.135]
* 118369699: galactosylgalactosylxylosylprotein 3-beta-glucuronosyltransferase 2-like [K10157; EC 2.4.1.135]
* 118359753: NADH dehydrogenase [ubiquinone] 1 beta subcomplex subunit 11, mitochondrial-like [K11351]
* 118360979: NADH dehydrogenase [ubiquinone] 1 beta subcomplex subunit 11, mitochondrial-like [K11351]
* 118366347: NADH dehydrogenase (ubiquinone) 1 alpha subcomplex subunit 12 [K11352]
* ndufa12 (118392488): NADH dehydrogenase (ubiquinone) 1 alpha subcomplex subunit 12 [K11352]
* pdhx (118401136): dihydrolipoamide dehydrogenase-binding protein of pyruvate dehydrogenase complex [K13997]
* 118360030: 6-phosphofructo-2-kinase/fructose-2, 6-bisphosphatase-like isoform X8 [K19028; EC 2.7.1.105, 3.1.3.46]
* 118360710: 6-phosphofructo-2-kinase/fructose-2, 6-bisphosphatase-like isoform X1 [K19028; EC 2.7.1.105, 3.1.3.46]
* 118373653: 6-phosphofructo-2-kinase/fructose-2, 6-bisphosphatase-like [K19028; EC 2.7.1.105, 3.1.3.46]
* 118359823: 6-phosphofructo-2-kinase/fructose-2, 6-bisphosphatase 2-like isoform X2 [K19029; EC 2.7.1.105, 3.1.3.46]
* 118360907: 6-phosphofructo-2-kinase/fructose-2, 6-bisphosphatase 2-like isoform X1 [K19029; EC 2.7.1.105, 3.1.3.46]
* 118388466: 6-phosphofructo-2-kinase/fructose-2, 6-bisphosphatase 2-like isoform X1 [K19029; EC 2.7.1.105, 3.1.3.46]
* 118400195: 6-phosphofructo-2-kinase/fructose-2, 6-bisphosphatase 2-like isoform X1 [K19029; EC 2.7.1.105, 3.1.3.46]
* 118388407: 6-phosphofructo-2-kinase/fructose-2, 6-bisphosphatase 4-like isoform X1 [K19030; EC 2.7.1.105, 3.1.3.46]
* 118388593: 6-phosphofructo-2-kinase/fructose-2, 6-bisphosphatase 4-like isoform X1 [K19030; EC 2.7.1.105, 3.1.3.46]
* 118400143: 6-phosphofructo-2-kinase/fructose-2, 6-bisphosphatase 4-like isoform X1 [K19030; EC 2.7.1.105, 3.1.3.46]
* 118400319: 6-phosphofructo-2-kinase/fructose-2, 6-bisphosphatase 4-like isoform X1 [K19030; EC 2.7.1.105, 3.1.3.46]
* fahd2a (118393360): fumarylacetoacetate hydrolase domain-containing protein 2A isoform X1 [K29029; EC 5.3.2.2]

[Modules complete in this genome]
* Steroid hormone biosynthesis, cholesterol => pregnenolone => progesterone (M00107)
* C21-Steroid hormone biosynthesis, progesterone => cortisol/cortisone (M00109)
* C19/C18-Steroid hormone biosynthesis, pregnenolone => androstenedione => estrone (M00110)
* Serine biosynthesis, glycerate-3P => serine (M00020)
* GABA (gamma-Aminobutyrate) shunt (M00027)
* Thyroid hormone biosynthesis, tyrosine => triiodothyronine/thyroxine (M00043)
* C10-C20 isoprenoid biosynthesis, non-plant eukaryotes (M00367)
* Urea cycle (M00029)
* Methionine degradation (M00035)
* Ubiquinone biosynthesis, eukaryotes, 4-hydroxybenzoate + polyprenyl-PP => ubiquinone (M00128)
* Pyrimidine degradation, uracil => beta-alanine, thymine => 3-aminoisobutanoate (M00046)
* De novo purine biosynthesis, PRPP + glutamine => IMP (M00048)
* Adenine ribonucleotide biosynthesis, IMP => ADP,ATP (M00049)
* Guanine ribonucleotide biosynthesis, IMP => GDP,GTP (M00050)
* Pyrimidine ribonucleotide biosynthesis, UMP => UDP/UTP,CDP/CTP (M00052)
* Inositol phosphate metabolism, PI=> PIP2 => Ins(1,4,5)P3 => Ins(1,3,4,5)P4 (M00130)
* Inositol phosphate metabolism, Ins(1,3,4,5)P4 => Ins(1,3,4)P3 => myo-inositol (M00131)
* Inositol phosphate metabolism, Ins(1,3,4)P3 => phytate (M00132)
* Polyamine biosynthesis, arginine => ornithine => putrescine (M00134)
* Lysine degradation, lysine => saccharopine => acetoacetyl-CoA (M00032)
* Deoxyribonucleotide biosynthesis, ADP/GDP/CDP/UDP => dATP/dGTP/dCTP/dUTP (M00053)
* Methionine salvage pathway (M00034)
* Leucine degradation, leucine => acetoacetate + acetyl-CoA (M00036)
* beta-Oxidation, acyl-CoA synthesis (M00086)
* GABA biosynthesis, eukaryotes, putrescine => GABA (M00135)
* Lactosylceramide biosynthesis (M00066)
* C1-unit interconversion, eukaryotes (M00141)
* NADH:ubiquinone oxidoreductase, mitochondria (M00142)
* N-glycan precursor biosynthesis (M00055)
* Glycosaminoglycan biosynthesis, linkage tetrasaccharide (M00057)
* Glycosaminoglycan biosynthesis, chondroitin sulfate backbone (M00058)
* Glycosaminoglycan biosynthesis, heparan sulfate backbone (M00059)
* Cysteine biosynthesis, homocysteine + serine => cysteine (M00338)
* Melatonin biosynthesis, animals, tryptophan => serotonin => melatonin (M00037)
* Tryptophan metabolism, tryptophan => kynurenine => 2-aminomuconate (M00038)
* Catecholamine biosynthesis, tyrosine => dopamine => noradrenaline => adrenaline (M00042)
* Tyrosine degradation, tyrosine => homogentisate (M00044)
* Histidine degradation, histidine => N-formiminoglutamate => glutamate (M00045)
* Creatine pathway (M00047)
* NADH dehydrogenase (ubiquinone) Fe-S protein/flavoprotein complex, mitochondria (M00143)
* Succinate dehydrogenase (ubiquinone) (M00148)
* Citrate cycle, first carbon oxidation, oxaloacetate => 2-oxoglutarate (M00010)
* Citrate cycle, second carbon oxidation, 2-oxoglutarate => oxaloacetate (M00011)
* Glycolysis, core module involving three-carbon compounds (M00002)
* Gluconeogenesis, oxaloacetate => fructose-6P (M00003)
* Pentose phosphate pathway (Pentose phosphate cycle) (M00004)
* PRPP biosynthesis, ribose-5P => PRPP (M00005)
* Pentose phosphate pathway, oxidative phase, glucose-6P => ribulose-5P (M00006)
* Glycolysis (Embden-Meyerhof pathway), glucose => pyruvate (M00001)
* Glutathione biosynthesis, glutamate => glutathione (M00118)
* Fatty acid elongation in endoplasmic reticulum (M00415)
* Pentose phosphate pathway, non-oxidative phase, fructose-6P => ribose-5P (M00007)
* Citrate cycle (TCA cycle, Krebs cycle) (M00009)
* Cholecalciferol biosynthesis (M00103)
* Glucuronate pathway (uronate pathway) (M00014)
* Proline biosynthesis, glutamate => proline (M00015)
* Coenzyme A biosynthesis, pantothenate => CoA (M00120)
* C5 isoprenoid biosynthesis, mevalonate pathway (M00095)
* Acylglycerol degradation (M00098)
* Sphingosine biosynthesis (M00099)
* Sphingosine degradation (M00100)
* Cholesterol biosynthesis, FPP => cholesterol (M00101)
* Propanoyl-CoA metabolism, propanoyl-CoA => succinyl-CoA (M00741)
* Purine degradation, xanthine => urea (M00546)
* Cytochrome bc1 complex respiratory unit (M00151)
* UDP-Glc biosynthesis, Glc => UDP-Glc (M00549)
* Betaine biosynthesis, choline => betaine (M00555)
* Glycine cleavage system (M00621)
* Galactose degradation, Leloir pathway, galactose => alpha-D-glucose-1P (M00632)
* UDP-Gal biosynthesis, Gal => UDP-Gal (M00554)
* Sulfoglycolipids biosynthesis, ceramide/1-alkyl-2-acylglycerol => sulfatide/seminolipid (M00067)
* Glycosphingolipid biosynthesis, ganglio series, LacCer => GT3 (M00069)
* Glycosphingolipid biosynthesis, lacto-series, LacCer => Lc4Cer (M00070)
* Glycosphingolipid biosynthesis, neolacto-series, LacCer => nLc4Cer (M00071)
* N-glycosylation by oligosaccharyltransferase (M00072)
* N-glycan precursor trimming (M00073)
* N-glycan biosynthesis, complex type (M00075)
* Dermatan sulfate degradation (M00076)
* Chondroitin sulfate degradation (M00077)
* F-type ATPase, eukaryotes (M00158)
* V-type ATPase, eukaryotes (M00160)
* Heparan sulfate degradation (M00078)
* Keratan sulfate degradation (M00079)
* Fatty acid biosynthesis, initiation (M00082)
* Fatty acid biosynthesis, elongation (M00083)
* Pyruvate oxidation, pyruvate => acetyl-CoA (M00307)
* Fatty acid elongation in mitochondria (M00085)
* beta-Oxidation (M00087)
* Triacylglycerol biosynthesis (M00089)
* Phosphatidylcholine (PC) biosynthesis, choline => PC (M00090)
* Phosphatidylcholine (PC) biosynthesis, PE => PC (M00091)
* Phosphatidylethanolamine (PE) biosynthesis, ethanolamine => PE (M00092)
* Ceramide biosynthesis (M00094)
* beta-Oxidation, peroxisome, VLCFA (M00861)
* Heme biosynthesis, animals and fungi, glycine => heme (M00868)
* Tetrahydrobiopterin biosynthesis, GTP => BH4 (M00842)
* Arginine biosynthesis, ornithine => arginine (M00844)
* Glycogen degradation, glycogen => glucose-6P (M00855)
* Glycogen biosynthesis, glucose-1P => glycogen/starch (M00854)
* Lipoic acid biosynthesis, eukaryotes, octanoyl-ACP => dihydrolipoyl-H (M00882)
* Lipoic acid biosynthesis, animals and bacteria, octanoyl-ACP => dihydrolipoyl-H => dihydrolipoyl-E2 (M00883)
* Molybdenum cofactor biosynthesis, GTP => molybdenum cofactor (M00880)
* UDP-GlcNAc biosynthesis, eukaryotes, Fru-6P => UDP-GlcNAc (M00892)
* O-glycan biosynthesis, mannose type (core M3) (M00872)
* Pyrimidine deoxyribonucleotide biosynthesis, UDP => dTTP (M00938)
* Proline degradation, proline => glutamate (M00970)
* Proline metabolism (M00972)
* Guanine ribonucleotide degradation, GMP => Urate (M00959)
* CMP-Neu5Ac/Neu5Gc biosynthesis, animals, UDP-GlcNAc => CMP-Neu5Ac => CMP-Neu5Gc (M00955)
* Betaine metabolism, animals, betaine => glycine (M00974)
* Adenine ribonucleotide degradation, AMP => Urate (M00958)
* NAD biosynthesis, tryptophan => quinolinate => NAD (M00912)
* GDP-L-Fuc biosynthesis, GDP-Man => GDP-L-Fuc (M01016)
* GPI-anchor remodeling (M00983)
* UDP-GlcNAc biosynthesis, GlcNAc => UDP-GlcNAc (M01003)
* GDP-Man biosynthesis, Man => GDP-Man (M01015)
* GDP-L-Fuc biosynthesis, L-Fuc => GDP-L-Fuc (M01001)
* GDP-Man biosynthesis, Fru-6P => GDP-Man (M01000)
* C19-Steroid hormone biosynthesis, pregnenolone => testosterone => dihydrotestosterone (M00976)
